A KEGG organism pathway
Organism: Xanthomonas citri pv. citri MN10 (Prokaryotes > Bacteria > other Gammaproteobacteria > Xanthomonas)
Genes are placed on KEGG's reference pathway by orthology. The organism may not use every step.

Reactions:
Feruloyl-CoA => 4-Hydroxy-3-methoxyphenyl-beta-hydroxypropanoyl-CoA. Feruloyl-CoA + H2O <=> 4-Hydroxy-3-methoxyphenyl-beta-hydroxypropanoyl-CoA (R05772, EC 4.1.2.61). Catalysed by feruloyl-CoA hydratase/lyase: J162_01006.
4-Hydroxy-3-methoxyphenyl-beta-hydroxypropanoyl-CoA <=> 4-Hydroxy-3-methoxy-benzaldehyde + Acetyl-CoA (R05773, EC 4.1.2.61). Catalysed by feruloyl-CoA hydratase/lyase: J162_01006.

This pathway is Biosynthesis of various alkaloids - Xanthomonas citri pv. citri MN10.
KEGG pathway xcw00996
Class: Metabolism > Biosynthesis of other secondary metabolites
